Lipoic acid metabolism in Escherichia coli O104:H4 (strain 2009EL-2050)
Subsystem of Path2Models BMID000000142551, a genome-scale metabolic model of Escherichia coli O104:H4 (strain 2009EL-2050). It holds 6 reactions and 3 genes.
The model assigns no subsystems; reactions are grouped by the KEGG pathway of their KEGG reaction, so a group may be only a fragment of its pathway. Arrows are two-way because the pipeline did not curate directions.

- AMP + a [lipoyl-carrier protein] N6-lipoyl-L-lysine <-> lipoyl-AMP(1-) + apoprotein in the intracellular. R07771 (EC 2.7.7.63), encoded by O3M_21515.
- H(+) + lipoate + ATP <-> diphosphate(3-) + lipoyl-AMP(1-) in the intracellular. ATP:lipoate adenylyltransferase (EC 2.7.7.63), encoded by O3M_21515.
- holo-[acyl-carrier protein] + a [lipoyl-carrier protein] N6-lipoyl-L-lysine <-> Lipoyl-[acp] + apoprotein in the intracellular. lipoyl-[acp]:protein N6-lipoyltransferase (EC 2.3.1.181), encoded by O3M_18420.
- 2 5'-deoxyadenosine + 2 L-methionine zwitterion + Lipoyl-[acp] <-> 2 S-adenosyl-L-methionine + 2 a sulfur acceptor + octanoyl-[acyl-carrier protein] in the intracellular. octanoyl-[acp]:sulfur sulfurtransferase (EC 2.8.1.8), encoded by O3M_18435.
- 2 5'-deoxyadenosine + 2 L-methionine zwitterion + a [lipoyl-carrier protein] N6-lipoyl-L-lysine <-> 2 S-adenosyl-L-methionine + Protein N6-(octanoyl)lysine + 2 a sulfur acceptor in the intracellular. protein N6-(octanoyl)lysine:sulfur sulfurtransferase (EC 2.8.1.8), encoded by O3M_18435.
- apoprotein + octanoyl-[acyl-carrier protein] <-> Protein N6-(octanoyl)lysine + holo-[acyl-carrier protein] in the intracellular. octanoyl-[acp]:protein N6-octanoyltransferase (EC 2.3.1.181), encoded by O3M_18420.

Genes: O3M_18435, O3M_18420, O3M_21515